Fatty Acid Oxidation (Steareate) (SMP0376640)

Organism: Subdoligranulum variabile DSM 15176
Category: Metabolite Pathway / Metabolic
Propagated by homology from SMP0121353

Summary:
Fatty acid oxidation is also known as beta-oxidation. Fatty acids are an important energy source because they are anhydrous and can be reduced. Fatty acids are good sources of energy as they yield more energy than carbohydrates. The fatty acid oxidation pathway degrades fatty acids into acetyl-CoA under anaerobic and aerobic conditions. Enzymes of this pathway can process short and long chain fatty acids. The first step in the pathway is the conversion of acyl-CoA to enoyl-CoA. The pathway continues in a cycle, each turn removing two carbon atoms from the input acyl-CoA to produce acetyl-CoA. Each turn also produces NADH.